Pathway: Glycerophospholipid metabolism - Streptococcus pyogenes SSI-1 (serotype M3)
KEGG pathway sps00564
Organism: Streptococcus pyogenes SSI-1 (serotype M3) (Prokaryotes > Bacteria > Bacilli > Streptococcus)
Genes are placed on KEGG's reference pathway by orthology. The organism may not use every step.
Class: Metabolism > Lipid metabolism

[Reactions]
- Phosphatidate => CDP-diacylglycerol. CTP + Phosphatidate <=> Diphosphate + CDP-diacylglycerol (R01799, EC 2.7.7.41). Catalysed by phosphatidate cytidylyltransferase: SPs1692.
- 1,2-Diacyl-sn-glycerol => Phosphatidate. ATP + 1,2-Diacyl-sn-glycerol <=> ADP + Phosphatidate (R02240, EC 2.7.1.107). Catalysed by diacylglycerol kinase (ATP): SPs1362.
- sn-Glycero-3-phosphocholine => sn-Glycerol 3-phosphate + Choline. sn-Glycero-3-phosphocholine + H2O <=> Choline + sn-Glycerol 3-phosphate (R01030, EC 3.1.4.46). Catalysed by glycerophosphoryl diester phosphodiesterase: SPs1288.
- sn-Glycerol 3-phosphate <=> Glycerone phosphate. sn-Glycerol 3-phosphate + NAD+ <=> Glycerone phosphate + NADH + H+ (R00842, EC 1.1.1.94). Catalysed by glycerol-3-phosphate dehydrogenase (NAD(P)+): SPs0167.
- 1-Acyl-sn-glycerol 3-phosphate => Phosphatidate. Phosphatidate + CoA <=> 1-Acyl-sn-glycerol 3-phosphate + Acyl-CoA (R02241, EC 2.3.1.51). Catalysed by 1-acyl-sn-glycerol-3-phosphate acyltransferase: SPs0788.
- sn-Glycerol 3-phosphate <=> Glycerone phosphate. sn-Glycerol 3-phosphate + NADP+ <=> Glycerone phosphate + NADPH + H+ (R00844, EC 1.1.1.94). Catalysed by glycerol-3-phosphate dehydrogenase (NAD(P)+): SPs0167.
- sn-Glycerol 3-phosphate <=> Glycerone phosphate. sn-Glycerol 3-phosphate + Oxygen <=> Glycerone phosphate + Hydrogen peroxide (R00846, EC 1.1.3.21). Catalysed by alpha-glycerophosphate oxidase: SPs0399.
- sn-Glycerol 3-phosphate => 1-Acyl-sn-glycerol 3-phosphate. Acyl phosphate + sn-Glycerol 3-phosphate <=> 1-Acyl-sn-glycerol 3-phosphate + Orthophosphate (R12241, EC 2.3.1.275). Catalysed by acyl phosphate:glycerol-3-phosphate acyltransferase: SPs1230.
- sn-Glycero-3-phosphoethanolamine => Ethanolamine + sn-Glycerol 3-phosphate. sn-Glycero-3-phosphoethanolamine + H2O <=> Ethanolamine + sn-Glycerol 3-phosphate (R01470, EC 3.1.4.46). Catalysed by glycerophosphoryl diester phosphodiesterase: SPs1288.
- CDP-diacylglycerol => Phosphatidylglycerophosphate. CDP-diacylglycerol + sn-Glycerol 3-phosphate <=> CMP + Phosphatidylglycerophosphate (R01801, EC 2.7.8.5). Catalysed by CDP-diacylglycerol---glycerol-3-phosphate 3-phosphatidyltransferase: SPs1843.
- Phosphatidylglycerophosphate => Phosphatidylglycerol. Phosphatidylglycerophosphate + H2O <=> Phosphatidylglycerol + Orthophosphate (R02029, EC 3.1.3.27). Catalysed by phosphatidylglycerophosphatase: SPs1637.
- Phosphatidylglycerol => Cardiolipin. 2 Phosphatidylglycerol <=> Cardiolipin + Glycerol (R07390, EC 2.7.8.-). Catalysed by cardiolipin synthase A/B: SPs1052.

[Compounds on the reference map, across all species]
Acyl-CoA; L-Serine; Acetaldehyde; sn-Glycerol 3-phosphate; Glycerone phosphate; Choline; Phosphatidylcholine; Ethanolamine; CDP-diacylglycerol; CDP-choline; Phosphatidylglycerol; Ethanolamine phosphate; Phosphatidylethanolamine; Phosphatidate; CDP-glycerol; CDP-ethanolamine; Choline phosphate; sn-Glycerol 1-phosphate; 1,2-Diacyl-sn-glycerol; sn-Glycero-3-phosphocholine; 1-Acyl-sn-glycerol 3-phosphate; 1-Phosphatidyl-D-myo-inositol; N-Methylethanolamine phosphate; sn-Glycero-3-phosphoethanolamine; Phosphatidyl-N-methylethanolamine; Acetylcholine; Phosphatidylserine; Acylglycerone phosphate; 1-Acylglycerophosphoinositol; L-Serine-phosphoethanolamine; Phosphatidylglycerophosphate; 2-Acyl-sn-glycerol 3-phosphate; 1-Acyl-sn-glycero-3-phosphocholine; 2-Acyl-sn-glycero-3-phosphocholine; Phosphatidyl-N-dimethylethanolamine; 1-Acyl-sn-glycero-3-phosphoethanolamine; 3-(O-Geranylgeranyl)-sn-glycerol 1-phosphate; 2,3-Bis-(O-geranylgeranyl)-sn-glycerol 1-phosphate; 2-Acyl-sn-glycero-3-phosphoethanolamine; 2-Acyl-sn-glycero-3-phosphoserine; Aminoacyl-phosphatidylglycerol; Cardiolipin; Triethanolamine; Diethanolamine; Phosphodimethylethanolamine; CDP-2,3-bis-(O-geranylgeranyl)-sn-glycerol; 1-Acyl-sn-glycero-3-phosphoserine; 1-Acyl-sn-glycero-3-phosphoglycerol; Monolysocardiolipin; Diacylglycerylhomoserine; Diacylglyceryl-N,N,N-trimethylhomoserine; 2,3-Bis-(O-geranylgeranyl)-sn-glycero-1-phospho-L-serine; 2,3-Bis-(O-phytanyl)-sn-glycerol 1-phosphate; Heptaprenylglyceryl phosphate; Heptaprenylglycerol; Diacetylheptaprenylglycerol

[Related pathways]
- Glycolysis / Gluconeogenesis; Glycine, serine and threonine metabolism; Glycerolipid metabolism; Inositol phosphate metabolism; Pyruvate metabolism
